# De Novo Triacylglycerol Biosynthesis TG(18:2(9Z,12Z)/20:3(8Z,11Z,14Z)/20:5(5Z,8Z,11Z,14Z,17Z)) (SMP0066769, PW067779)

Organism: Mus musculus
Category: Metabolic

## Description
A triglyceride (TG, triacylglycerol, TAG, or triacylglyceride) is an ester derived from glycerol and three fatty acids. Triglycerides are the main constituents of body fat in humans and other animals, as well as vegetable fat. They are also present in the blood to enable the bidirectional transference of adipose fat and blood glucose from the liver, and are a major component of human skin oils (Wikipedia). De novo biosynthesis of triglycerides is also known as the phosphatidic acid pathway, and it is mainly associated with the liver and adipose tissue. All membrane-localized enzymes are coloured dark green in the image. First, dihydroxyacetone phosphate (or glycerone phosphate) from glycolysis is used by the cytosolic enzyme glycerol-3-phosphate dehydrogenase [NAD(+)] to synthesize sn-glycerol 3-phosphate. Second, the mitochondrial outer membrane enzyme glycerol-3-phosphate acyltransferase esterifies an acyl-group to the sn-1 position of sn-glycerol 3-phosphate to form 1-acyl-sn-glycerol 3-phosphate (lysophosphatidic acid or LPA). The next three steps are localized to the endoplasmic reticulum membrane. The enzyme 1-acyl-sn-glycerol-3-phosphate acyltransferase converts LPA into phosphatidic acid (1,2-diacyl-sn-glycerol 3-phosphate) by esterifying an acyl-group to the sn-2 position of the glycerol backbone. Next, magnesium-dependent phosphatidate phosphatase catalyzes the conversion of phosphatidic acid into diacylglycerol. Last, the enzyme diacylglycerol O-acyltransferase synthesizes triacylglycerol from diacylglycerol and a fatty acyl-CoA.

## Reactions and transport
1. NADH + Dihydroxyacetone phosphate + Hydrogen Ion => NAD + Glycerol 3-phosphate; catalyst: Glycerol-3-phosphate dehydrogenase [NAD(+)], cytoplasmic (Gpd1)
2. Linoleoyl-CoA + Glycerol 3-phosphate => Coenzyme A + LPA(18:2(9Z,12Z)/0:0); catalyst: Glycerol-3-phosphate acyltransferase 1, mitochondrial (Gpam)
3. Transport: LPA(18:2(9Z,12Z)/0:0) [Mitochondrial Outer Membrane] => LPA(18:2(9Z,12Z)/0:0) [Endoplasmic Reticulum Membrane]
4. LPA(18:2(9Z,12Z)/0:0) + Dihomo-gamma-Linolenoyl-CoA => Coenzyme A + PA(18:2(9Z,12Z)/20:3(8Z,11Z,14Z)); catalyst: 1-acyl-sn-glycerol-3-phosphate acyltransferase beta (Agpat2)
5. Water + PA(18:2(9Z,12Z)/20:3(8Z,11Z,14Z)) => DG(18:2(9Z,12Z)/20:3(8Z,11Z,14Z)/0:0) + Phosphate; catalyst: Phosphatidate phosphatase LPIN1 (Lpin1)
6. Eicosapentaenoyl-CoA + DG(18:2(9Z,12Z)/20:3(8Z,11Z,14Z)/0:0) => Coenzyme A + TG(18:2(9Z,12Z)/20:3(8Z,11Z,14Z)/20:5(5Z,8Z,11Z,14Z,17Z)); catalyst: Diacylglycerol O-acyltransferase 1 (Dgat1)

## Linked pathways
Glycolysis via Dihydroxyacetone phosphate

## Proteins
Diacylglycerol O-acyltransferase 1 (Dgat1, Q9Z2A7); Glycerol-3-phosphate acyltransferase 1, mitochondrial (Gpam, Q61586); Phosphatidate phosphatase LPIN1 (Lpin1, Q91ZP3); 1-acyl-sn-glycerol-3-phosphate acyltransferase beta (Agpat2, Q8K3K7); Glycerol-3-phosphate dehydrogenase [NAD(+)], cytoplasmic (Gpd1, P13707)

## Metabolites
Coenzyme A; DG(18:2(9Z,12Z)/20:3(8Z,11Z,14Z)/0:0); Dihomo-gamma-Linolenoyl-CoA; Dihydroxyacetone phosphate; Eicosapentaenoyl-CoA; Glycerol 3-phosphate; Hydrogen Ion; LPA(18:2(9Z,12Z)/0:0); Linoleoyl-CoA; NAD; NADH; PA(18:2(9Z,12Z)/20:3(8Z,11Z,14Z)); Phosphate; TG(18:2(9Z,12Z)/20:3(8Z,11Z,14Z)/20:5(5Z,8Z,11Z,14Z,17Z)); Water